pyridoxal 5'-phosphate biosynthesis I in an organism or community that the file does not name
Subsystem of GCA_051201525.1 (dienerlab/2026_strain_course), a genome-scale metabolic model of an organism or community that the file does not name. It holds 6 reactions and 4 genes.

reaction | equation | compartment | EC | gene rule | PMID
rxn01331_c0: D-erythrose 4-phosphate:NAD+ oxidoreductase | H2O + NAD + D-Erythrose4-phosphate ⇌ 2 H+ + NADH + 4-Phosphoerythronate | cytosol | 1.2.1.72 | CP170812_1_2095 | -
rxn02914_c0: 3-Phosphoserine:2-oxoglutarate aminotransferase | 2-Oxoglutarate + phosphoserine ⇌ L-Glutamate + 3-Phosphonooxypyruvate | cytosol | 2.6.1.52 | CP170812_1_2689 | -
rxn03445_c0: O-Phospho-4-hydroxy-L-threonine:2-oxoglutarate aminotransferase | 2-Oxoglutarate + 4-(Phosphonooxy)-threonine ⇌ L-Glutamate + 2-Oxo-3-hydroxy-4-phosphobutanoate | cytosol | 2.6.1.52 | CP170812_1_2689 | -
rxn03909_c0: 1-Deoxy-D-xylulose-5-phosphate pyruvate-lyase (carboxylating) | H+ + Pyruvate + Glyceraldehyde3-phosphate → CO2 + 1-deoxy-D-xylulose5-phosphate | cytosol | 2.2.1.7 | CP170812_1_1711 | -
rxn03951_c0: NAD-dependent threonine 4-phosphate dehydrogenase | NAD + 4-(Phosphonooxy)-threonine ⇌ H+ + NADH + 2-Amino-3-oxo-4-phosphonooxybutyrate | cytosol | 1.1.1.262 | CP170812_1_268 | -
rxn11663_c0: 4-(phosphonooxy)threonine:NAD oxidoreductase | NAD + 4-(Phosphonooxy)-threonine → CO2 + NADH + 3-Amino-2-oxopropyl phosphate | cytosol | 1.1.1.262 | CP170812_1_268 | -